Nucleotides in an organism or community that the file does not name
Subsystem of universe_grampos (cdanielmachado/carveme), a genome-scale metabolic model of an organism or community that the file does not name. It holds 8 reactions.
The model file names no subsystems; reactions are grouped by the subsystem or pathway that their identifiers have in BiGG, VMH, KEGG or MetaCyc, so a group may be only a fragment of its pathway.

reaction | equation | compartment | EC | gene rule | PMID
Adenylate kinase (d form) | DAMP + DATP ⇌ 2 DADP | cytosol | - | - | -
ADPglucose diphosphatase | ADPglucose + H2O → AMP + D-Glucose 1-phosphate + 2 H+ | cytosol | 3.6.1.13, 3.6.1.21, 3.6.1.9 | - | -
3'-Phospho-5'-adenylyl sulfate 3'-phosphohydrolase | H2O + 3'-Phosphoadenylyl sulfate → Adenosine 5'-phosphosulfate + Phosphate | cytosol | 3.1.3.7 | - | -
Adenylate kinase | CMP + CTP ⇌ 2 CDP | cytosol | - | - | -
Adenylate kinase | CTP + DCMP ⇌ CDP + DCDP | cytosol | - | - | -
Nucleoside-diphosphatase (dUDP) | DUDP + H2O → DUMP + H+ + Phosphate | cytosol | 3.6.1.23 | - | -
Nucleoside-diphosphate kinase (ATP dIDP) | ATP + DIDP; 2'-deoxyinosine-5'-diphosphate(3-) ⇌ ADP + DITP(4-) | cytosol | 2.7.4.6 | - | -
Sulfate adenylyltransferase | ATP + H+ + Sulfate → Adenosine 5'-phosphosulfate + Diphosphate | cytosol | 2.7.7.4 | - | -